NT5005 (franciscozorrilla/melanie_screen_GEMs): Purine and Pyrimidine Biosynthesis
Organism: an organism or community that the file does not name
23 reactions and 24 genes.
The model file names no subsystems; reactions are grouped by the subsystem or pathway that their identifiers have in BiGG, VMH, KEGG or MetaCyc, so a group may be only a fragment of its pathway.

1. Adenylosuccinate synthase, EC 6.3.4.4
   L-Aspartate + GTP + IMP → N6-(1,2-Dicarboxyethyl)-AMP + GDP + 2 H+ + Phosphate  (cytosol)
   Genes: NZ_CP022413_2_2325

2. Adenylsuccinate lyase, EC 4.3.2.2
   N6-(1,2-Dicarboxyethyl)-AMP ⇌ AMP + Fumarate  (cytosol)
   Genes: NZ_CP022413_2_2413

3. Adenylosuccinate lyase, EC 4.3.2.2
   (S)-2-[5-Amino-1-(5-phospho-D-ribosyl)imidazole-4-carboxamido]succinate ⇌ 5-Amino-1-(5-Phospho-D-ribosyl)imidazole-4-carboxamide + Fumarate  (cytosol)
   Genes: NZ_CP022413_2_2413

4. Phosphoribosylaminoimidazolecarboxamide formyltransferase, EC 2.1.2.3
   10-Formyltetrahydrofolate + 5-Amino-1-(5-Phospho-D-ribosyl)imidazole-4-carboxamide ⇌ 5-Formamido-1-(5-phospho-D-ribosyl)imidazole-4-carboxamide + 5,6,7,8-Tetrahydrofolate  (cytosol)
   Genes: NZ_CP022413_2_949

5. IMP cyclohydrolase, EC 3.5.4.10
   H2O + IMP ⇌ 5-Formamido-1-(5-phospho-D-ribosyl)imidazole-4-carboxamide  (cytosol)
   Genes: NZ_CP022413_2_949

6. Phosphoribosylglycinamide formyltransferase, EC 2.1.2.2
   10-Formyltetrahydrofolate + N1-(5-Phospho-D-ribosyl)glycinamide ⇌ N2-Formyl-N1-(5-phospho-D-ribosyl)glycinamide + H+ + 5,6,7,8-Tetrahydrofolate  (cytosol)
   Genes: NZ_CP022413_2_2331

7. Phosphoribosylformylglycinamidine synthase, EC 6.3.5.3
   ATP + N2-Formyl-N1-(5-phospho-D-ribosyl)glycinamide + L-Glutamine + H2O → ADP + 2-(Formamido)-N1-(5-phospho-D-ribosyl)acetamidine + L-Glutamate + H+ + Phosphate  (cytosol)
   Genes: NZ_CP022413_2_965

8. Phosphoribosylaminoimidazole synthase, EC 6.3.3.1
   ATP + 2-(Formamido)-N1-(5-phospho-D-ribosyl)acetamidine → ADP + 5-amino-1-(5-phospho-D-ribosyl)imidazole + 2 H+ + Phosphate  (cytosol)
   Genes: NZ_CP022413_2_2332

9. Phosphoribosylaminoimidazole carboxylase, EC 6.3.4.18
   5-amino-1-(5-phospho-D-ribosyl)imidazole + ATP + Bicarbonate → 5-phosphoribosyl-5-carboxyaminoimidazole + ADP + H+ + Phosphate  (cytosol)
   Genes: NZ_CP022413_2_1346

10. Phosphoribosylaminoimidazole carboxylase (mutase rxn), EC 5.4.99.18
   5-amino-1-(5-phospho-D-ribosyl)imidazole-4-carboxylate ⇌ 5-phosphoribosyl-5-carboxyaminoimidazole  (cytosol)
   Genes: NZ_CP022413_2_1346

11. Aspartate carbamoyltransferase, EC 2.1.3.2
   L-Aspartate + Carbamoyl phosphate → N-Carbamoyl-L-aspartate + H+ + Phosphate  (cytosol)
   Genes: NZ_CP022413_2_1618 and NZ_CP022413_2_1619

12. Dihydroorotase, EC 3.5.2.3
   (S)-Dihydroorotate + H2O ⇌ N-Carbamoyl-L-aspartate + H+  (cytosol)
   Genes: NZ_CP022413_2_2351

13. CTP synthase (glutamine), EC 6.3.4.2
   ATP + L-Glutamine + H2O + UTP → ADP + CTP + L-Glutamate + 2 H+ + Phosphate  (cytosol)
   Genes: NZ_CP022413_2_2701

14. Dihydroorotic acid (menaquinone-8)
   (S)-Dihydroorotate + Menaquinone 8 → Menaquinol 8 + Orotate  (cytosol)
   Genes: NZ_CP022413_2_2348

15. Orotate phosphoribosyltransferase, EC 2.4.2.10
   Orotidine 5'-phosphate + Diphosphate ⇌ Orotate + 5-Phospho-alpha-D-ribose 1-diphosphate  (cytosol)
   Genes: NZ_CP022413_2_2339

16. Glutamine phosphoribosyldiphosphate amidotransferase, EC 2.4.2.14
   L-Glutamine + H2O + 5-Phospho-alpha-D-ribose 1-diphosphate → L-Glutamate + Diphosphate + 5-Phospho-beta-D-ribosylamine  (cytosol)
   Genes: NZ_CP022413_2_2700 or NZ_CP022413_2_952

17. Phosphoribosylglycinamide synthase, EC 6.3.4.13
   ATP + Glycine + 5-Phospho-beta-D-ribosylamine ⇌ ADP + N1-(5-Phospho-D-ribosyl)glycinamide + H+ + Phosphate  (cytosol)
   Genes: NZ_CP022413_2_2330

18. Dihydoorotic acid dehydrogenase  irreversible, EC 1.3.99.11
   (S)-Dihydroorotate + O2 → Hydrogen peroxide + Orotate  (cytosol)
   Genes: NZ_CP022413_2_2348 and NZ_CP022413_2_2349

19. IMP dehydrogenase, EC 1.1.1.205
   H2O + IMP + NAD+ → H+ + NADH + Xanthosine 5'-phosphate  (cytosol)
   Genes: NZ_CP022413_2_2271 or NZ_CP022413_2_775

20. GMP synthase, EC 6.3.5.2
   ATP + L-Glutamine + H2O + Xanthosine 5'-phosphate → AMP + L-Glutamate + GMP + 2 H+ + Diphosphate  (cytosol)
   Genes: NZ_CP022413_2_176 or NZ_CP022413_2_2622

21. Guanylate kinase  GMPdATP, EC 2.7.4.8
   DATP + GMP ⇌ DADP + GDP  (cytosol)
   Genes: NZ_CP022413_2_1220

22. Orotidine-5'-phosphate decarboxylase, EC 4.1.1.23
   H+ + Orotidine 5'-phosphate → CO2 + UMP  (cytosol)
   Genes: NZ_CP022413_2_2350

23. Phosphoribosylaminoimidazolesuccinocarboxamide synthase, EC 6.3.2.6
   5-amino-1-(5-phospho-D-ribosyl)imidazole-4-carboxylate + L-Aspartate + ATP → (S)-2-[5-Amino-1-(5-phospho-D-ribosyl)imidazole-4-carboxamido]succinate + ADP + H+ + Phosphate  (cytosol)
   Genes: NZ_CP022413_2_2418